Lipopolysaccharide biosynthesis in Latilactobacillus curvatus
Subsystem of Latilactobacillus_curvatus_ELA214061_testmultiplegenomes (TheMEMOLab/SalmonMicrobialGenomeAtlas_SMGA), a genome-scale metabolic model of Latilactobacillus curvatus. It holds 16 reactions and 1 gene.
The model file names no subsystems; reactions are grouped by the subsystem or pathway that their identifiers have in BiGG, VMH, KEGG or MetaCyc, so a group may be only a fragment of its pathway.

reaction | equation | compartment | EC | gene rule | PMID
R_rxn02405: CTP 3 deoxy D manno octulosonate cytidylyltransferase | CTP + 3-Deoxy-D-manno-2-octulosonate => H+ + Diphosphate + CMP-3-deoxy-D-manno-octulosonate | cytosol | 2.7.7.38 | unknown gene | -
R_rxn03182: CMP 3 deoxy D manno oct 2 ulosonate lipid IVA 3 deoxy D manno oct 2 ulosonate transferase | CMP-3-deoxy-D-manno-octulosonate + 2,3,2'3'-Tetrakis(beta-hydroxymyristoyl)-D-glucosaminyl-1,6-beta-D-glucosamine 1,4'-bisphosphate => H+ + CMP + KDO-lipid IV(A) | cytosol | 2.4.99.12 | unknown gene | -
R_rxn03439: CMP 3 deoxy D manno oct 2 ulosonate KDO lipid IVA 3 deoxy D manno oct 2 ulosonate transferase | CMP-3-deoxy-D-manno-octulosonate + KDO-lipid IV(A) => H+ + CMP + KDO(2)-lipid IV(A) | cytosol | 2.4.99.13 | unknown gene | -
R_rxn06865: R05146 | KDO(2)-lipid IV(A) + Dodecanoyl-ACP (n-C12:0ACP) => ACP + KDO(2)-lipid IV(A) with laurate | cytosol | 2.3.1.-, 2.3.1.241 | unknown gene | -
R_rxn06848: R05075 | KDO(2)-lipid IV(A) with laurate + Myristoyl-ACP (n-C14:0ACP) => ACP + KDO(2)-lipid (A) | cytosol | 2.3.1.- | unknown gene | -
R_rxn03917: D glycero beta D manno heptose 7 phosphate aldose ketose isomerase | Sedoheptulose 7-phosphate => D-Glycero-D-manno-heptose 7-phosphate | cytosol | 5.3.1.28 | unknown gene | -
R_rxn03918: ATP D glycero beta D manno heptose 7 phosphate 1 phosphotransferase | ATP + D-Glycero-D-manno-heptose 7-phosphate => ADP + H+ + D-Glycero-D-manno-heptose 1,7-bisphosphate | cytosol | 2.7.1.167 | unknown gene | -
R_rxn03919: D glycero beta D manno heptose 1 7 bisphosphate 7 phosphohydrolase | H2O + D-Glycero-D-manno-heptose 1,7-bisphosphate => Phosphate + D-Glycero-D-manno-heptose 1-phosphate | cytosol | 3.1.3.82 | unknown gene | -
R_rxn03916: ATP D glycero beta D manno heptose 1 phosphate adenylyltransferase | ATP + D-Glycero-D-manno-heptose 1-phosphate => Diphosphate + ADP-D-glycero-D-manno-heptose | cytosol | 2.7.7.70 | unknown gene | -
R_rxn03511: ADP D glycero D manno heptose 6 epimerase | ADP-D-glycero-D-manno-heptose => ADP-L-glycero-D-manno-heptose | cytosol | 5.1.3.20 | unknown gene | -
R_rxn06729: 3 Hydroxytetradecanoly acyl carrier protein UDP N acetyl glucosamine 3 O 3 hydroxytetradecanoyltransferase | H+ + UDP-N-acetyl-D-glucosamine + (R)-3-Hydroxytetradecanoyl-[acyl-carrier protein] => UDP-3-O-(3-hydroxytetradecanoyl)-N-acetylglucosamine + ACP | cytosol | 2.3.1.129 | Latilactobacillus_curvatus_ELA214061__testmultiplegenomes.RAST.CDS.129 | -
R_rxn03146: UDP 3 O 3R 3 hydroxymyristoyl N acetylglucosamine amidohydrolase | H2O + UDP-3-O-(3-hydroxytetradecanoyl)-N-acetylglucosamine => Acetate + UDP-3-O-(3-hydroxytetradecanoyl)-D-glucosamine | cytosol | 3.5.1.108 | unknown gene | -
R_rxn06723: 3R 3 hydroxymyristoyl acyl carrier protein UDP 3 O 3R 3 hydroxymyristoyl alpha D glucosamine N acetyltransferase | UDP-3-O-(3-hydroxytetradecanoyl)-D-glucosamine + (R)-3-Hydroxytetradecanoyl-[acyl-carrier protein] => UDP-2,3-bis(3-hydroxytetradecanoyl)glucosamine + ACP | cytosol | 2.3.1.191 | unknown gene | -
R_rxn03130: UDP 2 3 bis3R 3 hydroxymyristoyl alpha D glucosamine 2 3 bis3R 3 hydroxymyristoyl beta D glucosaminyl 1 phosphate phosphohydrolase | H2O + UDP-2,3-bis(3-hydroxytetradecanoyl)glucosamine => 2 H+ + UMP + 2,3-Bis(3-hydroxytetradecanoyl)-beta-D-glucosaminyl 1-phosphate | cytosol | 3.6.1.54 | unknown gene | -
R_rxn03159: UDP 2 3 bis3 hydroxytetradecanoylglucosamine 2 3 bis 3 hydroxytetradecanoyl alpha D glucosaminyl 1 phosphate 2 3 bis3 hydroxytetradecanoyl glucosaminyltransferase | UDP-2,3-bis(3-hydroxytetradecanoyl)glucosamine + 2,3-Bis(3-hydroxytetradecanoyl)-beta-D-glucosaminyl 1-phosphate => UDP + Lipid A Disaccharide | cytosol | 2.4.1.182 | unknown gene | -
R_rxn03181: ATP 2 3 2 3 tetrakis3 hydroxytetradecanoyl D glucosaminyl beta D 1 6 glucosaminyl alpha phosphate 4 O phosphotransferase | ATP + Lipid A Disaccharide => ADP + H+ + 2,3,2'3'-Tetrakis(beta-hydroxymyristoyl)-D-glucosaminyl-1,6-beta-D-glucosamine 1,4'-bisphosphate | cytosol | 2.7.1.130 | unknown gene | -